Tyrosine metabolism in Achromobacter xylosoxidans
Subsystem of Achromobacter xylosoxidans GCA_001299235.1 (cristalzucsd/Achromobacter_xylosoxidans), a genome-scale metabolic model of Achromobacter xylosoxidans. It holds 4 reactions and 4 genes.
The model file names no subsystems; reactions are grouped by the subsystem or pathway that their identifiers have in BiGG, VMH, KEGG or MetaCyc, so a group may be only a fragment of its pathway.

reaction | equation | compartment | EC | gene rule | PMID
34HPPOR: 4 Hydroxyphenylpyruvateoxygen oxidoreductase | 3-(4-Hydroxyphenyl)pyruvate + O2 → CO2 + Homogentisate | cytoplasm | 1.13.11.27 | G_CUJ55570__46__1 [CUJ55570.1] | -
HGNTOR: Homogentisateoxygen 1 2 oxidoreductase decyclizing | O2 + Homogentisate → H+ + 4 Maleylacetoacetate | cytoplasm | 1.13.11.5 | G_CUI83941__46__1 [CUI83941.1] or G_CUI83941__46__1 [CUI83941.1] | -
MACACI: Maleylacetoacetate isomerase | 4 Maleylacetoacetate → 4 Fumarylacetoacetate | cytoplasm | 5.2.1.2 | G_CUJ49564__46__1 [CUJ49564.1] | -
FUMAC: Fumarylacetoacetase | H2O + 4 Fumarylacetoacetate → H+ + Acetoacetate + Fumarate | cytoplasm | 3.7.1.2 | G_CUI83921__46__1 [CUI83921.1] | -

Genes: G_CUJ55570__46__1, G_CUJ49564__46__1, G_CUI83921__46__1, G_CUI83941__46__1